Methane metabolism in Lactobacillus casei (strain BD-II)
Subsystem of Path2Models BMID000000142475, a genome-scale metabolic model of Lactobacillus casei (strain BD-II). It holds 16 reactions and 37 genes.
The model assigns no subsystems; reactions are grouped by the KEGG pathway of their KEGG reaction, so a group may be only a fragment of its pathway. Arrows are two-way because the pipeline did not curate directions.

- D-fructofuranose 1,6-bisphosphate(4-) <=> D-glyceraldehyde 3-phosphate + glycerone phosphate in the intracellular. D-fructose-1,6-bisphosphate D-glyceraldehyde-3-phosphate-lyase (glycerone-phosphate-forming) (EC 4.1.2.13), encoded by LCBD_0351 or LCBD_0396 or LCBD_0409 or LCBD_0433 or LCBD_0499.
- H(+) + ADP + glycerone phosphate <=> ATP + glycerone in the intracellular. ATP:glycerone phosphotransferase (EC 2.7.1.29), encoded by LCBD_0420 or LCBD_0421 or LCBD_0490 or LCBD_0491.
- 3-phospho-D-glycerate <=> 2-phospho-D-glycerate in the intracellular. 2-Phospho-D-glycerate 2,3-phosphomutase (EC 5.4.2.1, 5.4.2.4), encoded by LCBD_1345 or LCBD_1399 or LCBD_1502 or LCBD_1897 or LCBD_2141 or LCBD_2218 or LCBD_2301 or LCBD_2522 or LCBD_2830.
- H2O + phosphoenolpyruvate <=> 2-phospho-D-glycerate in the intracellular. 2-phospho-D-glycerate hydro-lyase (phosphoenolpyruvate-forming) (EC 4.2.1.11), encoded by LCBD_1113.
- H(+) + D-fructofuranose 1,6-bisphosphate(4-) + ADP <=> ATP + beta-D-fructofuranose 6-phosphate(2-) in the intracellular. ATP:D-fructose-6-phosphate 1-phosphotransferase (EC 2.7.1.11), encoded by LCBD_1563 or LCBD_2186.
- H2O + D-fructofuranose 1,6-bisphosphate(4-) <=> beta-D-fructofuranose 6-phosphate(2-) + phosphate in the intracellular. D-Fructose-1,6-bisphosphate 1-phosphohydrolase (EC 3.1.3.11), encoded by LCBD_2186 or LCBD_1563.
- beta-D-fructofuranose 6-phosphate(2-) <=> D-arabino-hex-3-ulose 6-phosphate(2-) in the intracellular. D-arabino-hex-3-ulose-6-phosphate isomerase (EC 5.3.1.27), encoded by LCBD_0423 or LCBD_0454.
- D-ribulose 5-phosphate(2-) + formaldehyde <=> D-arabino-hex-3-ulose 6-phosphate(2-) in the intracellular. D-arabino-hex-3-ulose-6-phosphate formaldehyde-lyase (D-ribulose-5-phosphate-forming) (EC 4.1.2.-, 4.1.2.43), encoded by LCBD_0422 or LCBD_0453.
- CoA + acetyl phosphate(2-) <=> acetyl-CoA(4-) + phosphate in the intracellular. acetyl-CoA:phosphate acetyltransferase (EC 2.3.1.8), encoded by LCBD_1142.
- H(+) + CO(2) + reduced ferredoxin + acetyl-CoA(4-) <=> CoA + oxidized ferredoxin + pyruvate in the intracellular. pyruvate:ferredoxin 2-oxidoreductase (CoA-acetylating) (EC 1.2.7.-, 1.2.7.1), encoded by LCBD_1513 or LCBD_1514 or LCBD_1515 or LCBD_1516 or LCBD_1612 or LCBD_1649.
- H2O + pyruvate + ATP <=> 2 H(+) + AMP + phosphoenolpyruvate + phosphate in the intracellular. ATP:pyruvate,water phosphotransferase (EC 2.7.9.2), encoded by LCBD_1564.
- H(+) + oxaloacetate + phosphate <=> CO(2) + H2O + phosphoenolpyruvate in the intracellular. phosphate:oxaloacetate carboxy-lyase (adding phosphate;phosphoenolpyruvate-forming) (EC 4.1.1.31), encoded by LCBD_2017.
- acetyl phosphate(2-) + ADP <=> acetate + ATP in the intracellular. ATP:acetate phosphotransferase (EC 2.7.2.1, 2.7.2.15), encoded by LCBD_0160 or LCBD_2339.
- (6R)-5,10-methylenetetrahydrofolate + H2O + glycine <=> L-serine + (6S)-5,6,7,8-tetrahydrofolate in the intracellular. 5,10-Methylenetetrahydrofolate:glycine hydroxymethyltransferase (EC 2.1.2.1), encoded by LCBD_1357.
- H2O + glycine + 5,10-methylenetetrahydromethanopterin(3-) <=> L-serine + 5,6,7,8-tetrahydromethanopterin(3-) in the intracellular. 5,10-methylenetetrahydromethanopterin:glycine hydroxymethyltransferase (EC 2.1.2.-, 2.1.2.1), encoded by LCBD_1357.
- L-serine + glyoxylate <=> glycine + 3-hydroxypyruvate in the intracellular. L-Serine:glyoxylate aminotransferase (EC 2.6.1.45), encoded by LCBD_1357.

Genes: LCBD_0351, LCBD_0396, LCBD_0409, LCBD_0433, LCBD_0499, LCBD_1113, LCBD_1345, LCBD_1399, LCBD_1502, LCBD_1897, LCBD_2141, LCBD_2218, LCBD_2301, LCBD_2522, LCBD_2830, LCBD_1563, LCBD_2186, LCBD_0422, LCBD_0453, LCBD_0423, LCBD_0454, LCBD_1357, LCBD_1142, LCBD_0160, LCBD_2339, LCBD_0420, LCBD_0421, LCBD_0490, LCBD_0491, LCBD_1513, LCBD_1514, LCBD_1515, LCBD_1516, LCBD_1612, LCBD_1649, LCBD_2017, LCBD_1564